Generated by homology with MetaCyc database (JunGeng/Microbiota-D3): nicotine degradation II (pyrrolidine pathway)
Organism: an organism or community that the file does not name
3 reactions and 2 genes.

1. pesudooxynicotine oxidase;pseudooxynicotine oxidase (RXN-13088), EC 1.4.3.24
   pseudooxynicotine + oxygen + H2O → 4-oxo-4-(pyridin-3-yl)butanal + hydrogen peroxide + methylamine  (system)
   Genes: WP_024852735.1 or WP_081741051.1

2. 3-succinoylsemialdehyde-pyridine dehydrogenase (RXN-13089), EC 1.2.1.83
   4-oxo-4-(pyridin-3-yl)butanal + NADP+ + H2O → 4-oxo-4-(3-pyridyl)-butanoate + NADPH + 2 H+  (system)
   Genes: WP_024852735.1 or WP_081741051.1

3. nicotine dehydrogenase (RXN-13076)
   an oxidized electron carrier + (S)-nicotine → N-methylmyosmine + A(H2)  (system)
   Genes: WP_024852735.1 or WP_081741051.1
   Evidence: PMID 19060159